Organism: Homo sapiens

Pathways:
Cardiolipin Biosynthesis CL(i-13:0/a-25:0/a-17:0/a-13:0) (SMP56615); Cardiolipin Biosynthesis CL(i-13:0/a-25:0/a-17:0/a-15:0) (SMP56616); Cardiolipin Biosynthesis CL(i-13:0/a-25:0/a-17:0/a-17:0) (SMP56617); Cardiolipin Biosynthesis CL(i-13:0/a-25:0/a-17:0/a-21:0) (SMP56618); Cardiolipin Biosynthesis CL(i-13:0/a-25:0/a-17:0/a-25:0) (SMP56619); Cardiolipin Biosynthesis CL(i-13:0/a-25:0/a-17:0/i-12:0) (SMP56620); Cardiolipin Biosynthesis CL(i-13:0/a-25:0/a-17:0/i-13:0) (SMP56621); Cardiolipin Biosynthesis CL(i-13:0/a-25:0/a-17:0/i-14:0) (SMP56622); Cardiolipin Biosynthesis CL(i-13:0/a-25:0/a-17:0/i-15:0) (SMP56623); Cardiolipin Biosynthesis CL(i-13:0/a-25:0/a-17:0/i-16:0) (SMP56624); Cardiolipin Biosynthesis CL(i-13:0/a-25:0/a-17:0/i-17:0) (SMP56625); Cardiolipin Biosynthesis CL(i-13:0/a-25:0/a-17:0/i-18:0) (SMP56626); Cardiolipin Biosynthesis CL(i-13:0/a-25:0/a-17:0/i-19:0) (SMP56627); Cardiolipin Biosynthesis CL(i-13:0/a-25:0/a-17:0/i-20:0) (SMP56628); Cardiolipin Biosynthesis CL(i-13:0/a-25:0/a-17:0/i-21:0) (SMP56629); Cardiolipin Biosynthesis CL(i-13:0/a-25:0/a-17:0/i-22:0) (SMP56630); Cardiolipin Biosynthesis CL(i-13:0/a-25:0/a-17:0/i-24:0) (SMP56631); Cardiolipin Biosynthesis CL(i-13:0/a-25:0/a-21:0/18:2(9Z,11Z)) (SMP56632); Cardiolipin Biosynthesis CL(i-13:0/a-25:0/a-21:0/a-15:0) (SMP56633); Cardiolipin Biosynthesis CL(i-13:0/a-25:0/a-21:0/a-17:0) (SMP56634); Cardiolipin Biosynthesis CL(i-13:0/a-25:0/a-21:0/a-21:0) (SMP56635); Cardiolipin Biosynthesis CL(i-13:0/a-25:0/a-21:0/a-25:0) (SMP56636); Cardiolipin Biosynthesis CL(i-13:0/a-25:0/a-21:0/i-12:0) (SMP56637); Cardiolipin Biosynthesis CL(i-13:0/a-25:0/a-21:0/i-13:0) (SMP56638); Cardiolipin Biosynthesis CL(i-13:0/a-25:0/a-21:0/i-14:0) (SMP56639); Cardiolipin Biosynthesis CL(i-13:0/a-25:0/a-21:0/i-15:0) (SMP56640); Cardiolipin Biosynthesis CL(i-13:0/a-25:0/a-21:0/i-16:0) (SMP56641); Cardiolipin Biosynthesis CL(i-13:0/a-25:0/a-21:0/i-17:0) (SMP56642); Cardiolipin Biosynthesis CL(i-13:0/a-25:0/a-21:0/i-18:0) (SMP56643); Cardiolipin Biosynthesis CL(i-13:0/a-25:0/a-21:0/i-19:0) (SMP56644); Cardiolipin Biosynthesis CL(i-13:0/a-25:0/a-21:0/i-20:0) (SMP56645); Cardiolipin Biosynthesis CL(i-13:0/a-25:0/a-21:0/i-21:0) (SMP56646); Cardiolipin Biosynthesis CL(i-13:0/a-25:0/a-21:0/i-22:0) (SMP56647); Cardiolipin Biosynthesis CL(i-13:0/a-25:0/a-21:0/i-24:0) (SMP56648); Cardiolipin Biosynthesis CL(i-13:0/a-25:0/a-25:0/18:2(9Z,11Z)) (SMP56649); Cardiolipin Biosynthesis CL(i-13:0/a-25:0/a-25:0/a-13:0) (SMP56650); Cardiolipin Biosynthesis CL(i-13:0/a-25:0/a-25:0/a-15:0) (SMP56651); Cardiolipin Biosynthesis CL(i-13:0/a-25:0/a-25:0/a-17:0) (SMP56652); Cardiolipin Biosynthesis CL(i-13:0/a-25:0/a-25:0/a-21:0) (SMP56653); Cardiolipin Biosynthesis CL(i-13:0/a-25:0/a-25:0/a-25:0) (SMP56654); Cardiolipin Biosynthesis CL(i-13:0/a-25:0/a-25:0/i-12:0) (SMP56655); Cardiolipin Biosynthesis CL(i-13:0/a-25:0/a-25:0/i-13:0) (SMP56656); Cardiolipin Biosynthesis CL(i-13:0/a-25:0/a-25:0/i-14:0) (SMP56657); Cardiolipin Biosynthesis CL(i-13:0/a-25:0/a-25:0/i-15:0) (SMP56658); Cardiolipin Biosynthesis CL(i-13:0/a-25:0/a-25:0/i-16:0) (SMP56659); Cardiolipin Biosynthesis CL(i-13:0/a-25:0/a-25:0/i-17:0) (SMP56660); Cardiolipin Biosynthesis CL(i-13:0/a-25:0/a-25:0/i-18:0) (SMP56663); Cardiolipin Biosynthesis CL(i-13:0/a-25:0/a-25:0/i-19:0) (SMP56664); Cardiolipin Biosynthesis CL(i-13:0/a-25:0/a-25:0/i-20:0) (SMP56665); Cardiolipin Biosynthesis CL(i-13:0/a-25:0/a-25:0/i-21:0) (SMP56666); Cardiolipin Biosynthesis CL(i-13:0/a-25:0/a-25:0/i-22:0) (SMP56667); Cardiolipin Biosynthesis CL(i-13:0/a-25:0/a-25:0/i-24:0) (SMP56668); Cardiolipin Biosynthesis CL(i-13:0/a-25:0/i-12:0/18:2(9Z,11Z)) (SMP56669); Cardiolipin Biosynthesis CL(i-13:0/a-25:0/i-12:0/a-13:0) (SMP56670); Cardiolipin Biosynthesis CL(i-13:0/a-25:0/i-12:0/a-15:0) (SMP56671); Cardiolipin Biosynthesis CL(i-13:0/a-25:0/i-12:0/a-17:0) (SMP56672); Cardiolipin Biosynthesis CL(i-13:0/a-25:0/i-12:0/a-21:0) (SMP56673); Cardiolipin Biosynthesis CL(i-13:0/a-25:0/i-12:0/a-25:0) (SMP56674); Cardiolipin Biosynthesis CL(i-13:0/a-25:0/i-12:0/i-12:0) (SMP56675); Cardiolipin Biosynthesis CL(i-13:0/a-25:0/i-12:0/i-13:0) (SMP56676); Cardiolipin Biosynthesis CL(i-13:0/a-25:0/i-12:0/i-14:0) (SMP56677); Cardiolipin Biosynthesis CL(i-13:0/a-25:0/i-12:0/i-15:0) (SMP56678); Cardiolipin Biosynthesis CL(i-13:0/a-25:0/i-12:0/i-16:0) (SMP56679); Cardiolipin Biosynthesis CL(i-13:0/a-25:0/i-12:0/i-17:0) (SMP56680); Cardiolipin Biosynthesis CL(i-13:0/a-25:0/i-12:0/i-18:0) (SMP56681); Cardiolipin Biosynthesis CL(i-13:0/a-25:0/i-12:0/i-19:0) (SMP56682); Cardiolipin Biosynthesis CL(i-13:0/a-25:0/i-12:0/i-20:0) (SMP56683); Cardiolipin Biosynthesis CL(i-13:0/a-25:0/i-12:0/i-21:0) (SMP56684); Cardiolipin Biosynthesis CL(i-13:0/a-25:0/i-12:0/i-22:0) (SMP56685); Cardiolipin Biosynthesis CL(i-13:0/a-25:0/i-12:0/i-24:0) (SMP56686); Cardiolipin Biosynthesis CL(i-13:0/a-25:0/i-13:0/18:2(9Z,11Z)) (SMP56687); Cardiolipin Biosynthesis CL(i-13:0/a-25:0/i-13:0/a-13:0) (SMP56688); Cardiolipin Biosynthesis CL(i-13:0/a-25:0/i-13:0/a-15:0) (SMP56689); Cardiolipin Biosynthesis CL(i-13:0/a-25:0/i-13:0/a-17:0) (SMP56690); Cardiolipin Biosynthesis CL(i-13:0/a-25:0/i-13:0/a-21:0) (SMP56691); Cardiolipin Biosynthesis CL(i-13:0/a-25:0/i-13:0/a-25:0) (SMP56692); Cardiolipin Biosynthesis CL(i-13:0/a-25:0/i-13:0/i-12:0) (SMP56693); Cardiolipin Biosynthesis CL(i-13:0/a-25:0/i-13:0/i-13:0) (SMP56694); Cardiolipin Biosynthesis CL(i-13:0/a-25:0/i-13:0/i-14:0) (SMP56695); Cardiolipin Biosynthesis CL(i-13:0/a-25:0/i-13:0/i-15:0) (SMP56696); Cardiolipin Biosynthesis CL(i-13:0/a-25:0/i-13:0/i-16:0) (SMP56697); Cardiolipin Biosynthesis CL(i-13:0/a-25:0/i-13:0/i-17:0) (SMP56698); Cardiolipin Biosynthesis CL(i-13:0/a-25:0/i-13:0/i-18:0) (SMP56699); Cardiolipin Biosynthesis CL(i-13:0/a-25:0/i-13:0/i-19:0) (SMP56700); Cardiolipin Biosynthesis CL(i-13:0/a-25:0/i-13:0/i-20:0) (SMP56701); Cardiolipin Biosynthesis CL(i-13:0/a-25:0/i-13:0/i-21:0) (SMP56702); Cardiolipin Biosynthesis CL(i-13:0/a-25:0/i-13:0/i-22:0) (SMP56703); Cardiolipin Biosynthesis CL(i-13:0/a-25:0/i-13:0/i-24:0) (SMP56704); Cardiolipin Biosynthesis CL(i-13:0/a-25:0/i-14:0/18:2(9Z,11Z)) (SMP56705); Cardiolipin Biosynthesis CL(i-13:0/a-25:0/i-14:0/a-13:0) (SMP56706); Cardiolipin Biosynthesis CL(i-13:0/a-25:0/i-14:0/a-15:0) (SMP56707); Cardiolipin Biosynthesis CL(i-13:0/a-25:0/i-14:0/a-17:0) (SMP56708); Cardiolipin Biosynthesis CL(i-13:0/a-25:0/i-14:0/a-21:0) (SMP56709); Cardiolipin Biosynthesis CL(i-13:0/a-25:0/i-14:0/a-25:0) (SMP56710); Cardiolipin Biosynthesis CL(i-13:0/a-25:0/i-14:0/i-12:0) (SMP56711); Cardiolipin Biosynthesis CL(i-13:0/a-25:0/i-14:0/i-13:0) (SMP56712); Cardiolipin Biosynthesis CL(i-13:0/a-25:0/i-14:0/i-14:0) (SMP56713); Cardiolipin Biosynthesis CL(i-13:0/a-25:0/i-14:0/i-15:0) (SMP56714); Cardiolipin Biosynthesis CL(i-13:0/a-25:0/i-14:0/i-16:0) (SMP56715); Cardiolipin Biosynthesis CL(i-13:0/a-25:0/i-14:0/i-17:0) (SMP56716); Cardiolipin Biosynthesis CL(i-13:0/a-25:0/i-14:0/i-18:0) (SMP56717); Cardiolipin Biosynthesis CL(i-13:0/a-25:0/i-14:0/i-19:0) (SMP56718); Cardiolipin Biosynthesis CL(i-13:0/a-25:0/i-14:0/i-20:0) (SMP56719); Cardiolipin Biosynthesis CL(i-13:0/a-25:0/i-14:0/i-21:0) (SMP56720); Cardiolipin Biosynthesis CL(i-13:0/a-25:0/i-14:0/i-22:0) (SMP56721); Cardiolipin Biosynthesis CL(i-13:0/a-25:0/i-14:0/i-24:0) (SMP56722); Cardiolipin Biosynthesis CL(i-13:0/a-25:0/i-15:0/18:2(9Z,11Z)) (SMP56723); Cardiolipin Biosynthesis CL(i-13:0/a-25:0/i-15:0/a-13:0) (SMP56724); Cardiolipin Biosynthesis CL(i-13:0/a-25:0/i-15:0/a-15:0) (SMP56725); Cardiolipin Biosynthesis CL(i-13:0/a-25:0/i-15:0/a-17:0) (SMP56726); Cardiolipin Biosynthesis CL(i-13:0/a-25:0/i-15:0/a-21:0) (SMP56727); Cardiolipin Biosynthesis CL(i-13:0/a-25:0/i-15:0/a-25:0) (SMP56728); Cardiolipin Biosynthesis CL(i-13:0/a-25:0/i-15:0/i-12:0) (SMP56729); Cardiolipin Biosynthesis CL(i-13:0/a-25:0/i-15:0/i-13:0) (SMP56730); Cardiolipin Biosynthesis CL(i-13:0/a-25:0/i-15:0/i-14:0) (SMP56731); Cardiolipin Biosynthesis CL(i-13:0/a-25:0/i-15:0/i-15:0) (SMP56732); Cardiolipin Biosynthesis CL(i-13:0/a-25:0/i-15:0/i-16:0) (SMP56733); Cardiolipin Biosynthesis CL(i-13:0/a-25:0/i-15:0/i-17:0) (SMP56734); Cardiolipin Biosynthesis CL(i-13:0/a-25:0/i-15:0/i-18:0) (SMP56735); Cardiolipin Biosynthesis CL(i-13:0/a-25:0/i-15:0/i-19:0) (SMP56736); Cardiolipin Biosynthesis CL(i-13:0/a-25:0/i-15:0/i-20:0) (SMP56737); Cardiolipin Biosynthesis CL(i-13:0/a-25:0/i-15:0/i-21:0) (SMP56738); Cardiolipin Biosynthesis CL(i-13:0/a-25:0/i-15:0/i-22:0) (SMP56739); Cardiolipin Biosynthesis CL(i-13:0/a-25:0/i-15:0/i-24:0) (SMP56740); Cardiolipin Biosynthesis CL(i-13:0/a-25:0/i-16:0/18:2(9Z,11Z)) (SMP56741); Cardiolipin Biosynthesis CL(i-13:0/a-25:0/i-16:0/a-13:0) (SMP56742); Cardiolipin Biosynthesis CL(i-13:0/a-25:0/i-16:0/a-15:0) (SMP56743); Cardiolipin Biosynthesis CL(i-13:0/a-25:0/i-16:0/a-17:0) (SMP56744); Cardiolipin Biosynthesis CL(i-13:0/a-25:0/i-16:0/a-21:0) (SMP56745); Cardiolipin Biosynthesis CL(i-13:0/a-25:0/i-16:0/a-25:0) (SMP56746); Cardiolipin Biosynthesis CL(i-13:0/a-25:0/i-16:0/i-12:0) (SMP56747); Cardiolipin Biosynthesis CL(i-13:0/a-25:0/i-16:0/i-13:0) (SMP56748); Cardiolipin Biosynthesis CL(i-13:0/a-25:0/i-16:0/i-14:0) (SMP56749); Cardiolipin Biosynthesis CL(i-13:0/a-25:0/i-16:0/i-15:0) (SMP56750); Cardiolipin Biosynthesis CL(i-13:0/a-25:0/i-16:0/i-16:0) (SMP56751); Cardiolipin Biosynthesis CL(i-13:0/a-25:0/i-16:0/i-17:0) (SMP56752); Cardiolipin Biosynthesis CL(i-13:0/a-25:0/i-16:0/i-18:0) (SMP56753); Cardiolipin Biosynthesis CL(i-13:0/a-25:0/i-16:0/i-19:0) (SMP56754); Cardiolipin Biosynthesis CL(i-13:0/a-25:0/i-16:0/i-20:0) (SMP56755); Cardiolipin Biosynthesis CL(i-13:0/a-25:0/i-16:0/i-21:0) (SMP56756); Cardiolipin Biosynthesis CL(i-13:0/a-25:0/i-16:0/i-22:0) (SMP56757); Cardiolipin Biosynthesis CL(i-13:0/a-25:0/i-16:0/i-24:0) (SMP56758); Cardiolipin Biosynthesis CL(i-13:0/a-25:0/i-17:0/18:2(9Z,11Z)) (SMP56759); Cardiolipin Biosynthesis CL(i-13:0/a-25:0/i-17:0/a-13:0) (SMP56760); Cardiolipin Biosynthesis CL(i-13:0/a-25:0/i-17:0/a-15:0) (SMP56761); Cardiolipin Biosynthesis CL(i-13:0/a-25:0/i-17:0/a-17:0) (SMP56762); Cardiolipin Biosynthesis CL(i-13:0/a-25:0/i-17:0/a-21:0) (SMP56763); Cardiolipin Biosynthesis CL(i-13:0/a-25:0/i-17:0/a-25:0) (SMP56764); Cardiolipin Biosynthesis CL(i-13:0/a-25:0/i-17:0/i-12:0) (SMP56765); Cardiolipin Biosynthesis CL(i-13:0/a-25:0/i-17:0/i-13:0) (SMP56766); Cardiolipin Biosynthesis CL(i-13:0/a-25:0/i-17:0/i-15:0) (SMP56767); Cardiolipin Biosynthesis CL(i-13:0/a-25:0/i-17:0/i-16:0) (SMP56768); Cardiolipin Biosynthesis CL(i-13:0/a-25:0/i-17:0/i-17:0) (SMP56769); Cardiolipin Biosynthesis CL(i-13:0/a-25:0/i-17:0/i-18:0) (SMP56770); Cardiolipin Biosynthesis CL(i-13:0/a-25:0/i-17:0/i-19:0) (SMP56771); Cardiolipin Biosynthesis CL(i-13:0/a-25:0/i-17:0/i-20:0) (SMP56772); Cardiolipin Biosynthesis CL(i-13:0/a-25:0/i-17:0/i-21:0) (SMP56773); Cardiolipin Biosynthesis CL(i-13:0/a-25:0/i-17:0/i-22:0) (SMP56774); Cardiolipin Biosynthesis CL(i-13:0/a-25:0/i-17:0/i-24:0) (SMP56775); Cardiolipin Biosynthesis CL(i-13:0/a-25:0/i-18:0/18:2(9Z,11Z)) (SMP56776); Cardiolipin Biosynthesis CL(i-13:0/a-25:0/i-18:0/a-13:0) (SMP56777); Cardiolipin Biosynthesis CL(i-13:0/a-25:0/i-18:0/a-15:0) (SMP56778); Cardiolipin Biosynthesis CL(i-13:0/a-25:0/i-18:0/a-17:0) (SMP56779); Cardiolipin Biosynthesis CL(i-13:0/a-25:0/i-18:0/a-21:0) (SMP56780); Cardiolipin Biosynthesis CL(i-13:0/a-25:0/i-18:0/a-25:0) (SMP56781); Cardiolipin Biosynthesis CL(i-13:0/a-25:0/i-18:0/i-12:0) (SMP56782); Cardiolipin Biosynthesis CL(i-13:0/a-25:0/i-18:0/i-13:0) (SMP56783); Cardiolipin Biosynthesis CL(i-13:0/a-25:0/i-18:0/i-14:0) (SMP56784); Cardiolipin Biosynthesis CL(i-13:0/a-25:0/i-18:0/i-15:0) (SMP56785); Cardiolipin Biosynthesis CL(i-13:0/a-25:0/i-18:0/i-16:0) (SMP56786); Cardiolipin Biosynthesis CL(i-13:0/a-25:0/i-18:0/i-17:0) (SMP56787); Cardiolipin Biosynthesis CL(i-13:0/a-25:0/i-18:0/i-18:0) (SMP56788); Cardiolipin Biosynthesis CL(i-13:0/a-25:0/i-18:0/i-19:0) (SMP56789); Cardiolipin Biosynthesis CL(i-13:0/a-25:0/i-18:0/i-20:0) (SMP56790); Cardiolipin Biosynthesis CL(i-13:0/a-25:0/i-18:0/i-21:0) (SMP56791); Cardiolipin Biosynthesis CL(i-13:0/a-25:0/i-18:0/i-22:0) (SMP56792); Cardiolipin Biosynthesis CL(i-13:0/a-25:0/i-18:0/i-24:0) (SMP56793); Cardiolipin Biosynthesis CL(i-13:0/a-25:0/i-19:0/18:2(9Z,11Z)) (SMP56794); Cardiolipin Biosynthesis CL(i-13:0/a-25:0/i-19:0/a-13:0) (SMP56795); Cardiolipin Biosynthesis CL(i-13:0/a-25:0/i-19:0/a-15:0) (SMP56796); Cardiolipin Biosynthesis CL(i-13:0/a-25:0/i-19:0/a-17:0) (SMP56797); Cardiolipin Biosynthesis CL(i-13:0/a-25:0/i-19:0/a-21:0) (SMP56798); Cardiolipin Biosynthesis CL(i-13:0/a-25:0/i-19:0/a-25:0) (SMP56799); Cardiolipin Biosynthesis CL(i-13:0/a-25:0/i-19:0/i-12:0) (SMP56800); Cardiolipin Biosynthesis CL(i-13:0/a-25:0/i-19:0/i-13:0) (SMP56801); Cardiolipin Biosynthesis CL(i-13:0/a-25:0/i-19:0/i-14:0) (SMP56802); Cardiolipin Biosynthesis CL(i-13:0/a-25:0/i-19:0/i-15:0) (SMP56803); Cardiolipin Biosynthesis CL(i-13:0/a-25:0/i-19:0/i-16:0) (SMP56804); Cardiolipin Biosynthesis CL(i-13:0/a-25:0/i-19:0/i-17:0) (SMP56805); Cardiolipin Biosynthesis CL(i-13:0/a-25:0/i-19:0/i-18:0) (SMP56806); Cardiolipin Biosynthesis CL(i-13:0/a-25:0/i-19:0/i-19:0) (SMP56807); Cardiolipin Biosynthesis CL(i-13:0/a-25:0/i-19:0/i-20:0) (SMP56808); Cardiolipin Biosynthesis CL(i-13:0/a-25:0/i-19:0/i-21:0) (SMP56809); Cardiolipin Biosynthesis CL(i-13:0/a-25:0/i-19:0/i-22:0) (SMP56810); Cardiolipin Biosynthesis CL(i-13:0/a-25:0/i-19:0/i-24:0) (SMP56812); Cardiolipin Biosynthesis CL(i-13:0/a-25:0/i-20:0/18:2(9Z,11Z)) (SMP56813); Cardiolipin Biosynthesis CL(i-13:0/a-25:0/i-20:0/a-13:0) (SMP56814); Cardiolipin Biosynthesis CL(i-13:0/a-25:0/i-20:0/a-15:0) (SMP56815); Cardiolipin Biosynthesis CL(i-13:0/a-25:0/i-20:0/a-17:0) (SMP56816); Cardiolipin Biosynthesis CL(i-13:0/a-25:0/i-20:0/a-21:0) (SMP56817); Cardiolipin Biosynthesis CL(i-13:0/a-25:0/i-20:0/a-25:0) (SMP56818); Cardiolipin Biosynthesis CL(i-13:0/a-25:0/i-20:0/i-12:0) (SMP56819); Cardiolipin Biosynthesis CL(i-13:0/a-25:0/i-20:0/i-13:0) (SMP56820); Cardiolipin Biosynthesis CL(i-13:0/a-25:0/i-20:0/i-14:0) (SMP56821); Cardiolipin Biosynthesis CL(i-13:0/a-25:0/i-20:0/i-15:0) (SMP56822); Cardiolipin Biosynthesis CL(i-13:0/a-25:0/i-20:0/i-16:0) (SMP56823); Cardiolipin Biosynthesis CL(i-13:0/a-25:0/i-20:0/i-17:0) (SMP56824); Cardiolipin Biosynthesis CL(i-13:0/a-25:0/i-20:0/i-18:0) (SMP56825); Cardiolipin Biosynthesis CL(i-13:0/a-25:0/i-20:0/i-19:0) (SMP56826); Cardiolipin Biosynthesis CL(i-13:0/a-25:0/i-20:0/i-20:0) (SMP56827); Cardiolipin Biosynthesis CL(i-13:0/a-25:0/i-20:0/i-21:0) (SMP56828); Cardiolipin Biosynthesis CL(i-13:0/a-25:0/i-20:0/i-22:0) (SMP56829); Cardiolipin Biosynthesis CL(i-13:0/a-25:0/i-20:0/i-24:0) (SMP56830); Cardiolipin Biosynthesis CL(i-13:0/a-25:0/i-21:0/18:2(9Z,11Z)) (SMP56831); Cardiolipin Biosynthesis CL(i-13:0/a-25:0/i-21:0/a-13:0) (SMP56832); Cardiolipin Biosynthesis CL(i-13:0/a-25:0/i-21:0/a-15:0) (SMP56833); Cardiolipin Biosynthesis CL(i-13:0/a-25:0/i-21:0/a-17:0) (SMP56834); Cardiolipin Biosynthesis CL(i-13:0/a-25:0/i-21:0/a-21:0) (SMP56835); Cardiolipin Biosynthesis CL(i-13:0/a-25:0/i-21:0/a-25:0) (SMP56836); Cardiolipin Biosynthesis CL(i-13:0/a-25:0/i-21:0/i-12:0) (SMP56837); Cardiolipin Biosynthesis CL(i-13:0/a-25:0/i-21:0/i-13:0) (SMP56838); Cardiolipin Biosynthesis CL(i-13:0/a-25:0/i-21:0/i-14:0) (SMP56839); Cardiolipin Biosynthesis CL(i-13:0/a-25:0/i-21:0/i-15:0) (SMP56840); Cardiolipin Biosynthesis CL(i-13:0/a-25:0/i-21:0/i-16:0) (SMP56841); Cardiolipin Biosynthesis CL(i-13:0/a-25:0/i-21:0/i-17:0) (SMP56842); Cardiolipin Biosynthesis CL(i-13:0/a-25:0/i-21:0/i-18:0) (SMP56843); Cardiolipin Biosynthesis CL(i-13:0/a-25:0/i-21:0/i-19:0) (SMP56844); Cardiolipin Biosynthesis CL(i-13:0/a-25:0/i-21:0/i-20:0) (SMP56845); Cardiolipin Biosynthesis CL(i-13:0/a-25:0/i-21:0/i-21:0) (SMP56846); Cardiolipin Biosynthesis CL(i-13:0/a-25:0/i-21:0/i-22:0) (SMP56847); Cardiolipin Biosynthesis CL(i-13:0/a-25:0/i-21:0/i-24:0) (SMP56848); Cardiolipin Biosynthesis CL(i-13:0/a-25:0/i-22:0/18:2(9Z,11Z)) (SMP56849); Cardiolipin Biosynthesis CL(i-13:0/a-25:0/i-22:0/a-13:0) (SMP56850); Cardiolipin Biosynthesis CL(i-13:0/a-25:0/i-22:0/a-15:0) (SMP56851); Cardiolipin Biosynthesis CL(i-13:0/a-25:0/i-22:0/a-17:0) (SMP56852); Cardiolipin Biosynthesis CL(i-13:0/a-25:0/i-22:0/a-21:0) (SMP56853); Cardiolipin Biosynthesis CL(i-13:0/a-25:0/i-22:0/a-25:0) (SMP56854); Cardiolipin Biosynthesis CL(i-13:0/a-25:0/i-22:0/i-12:0) (SMP56855); Cardiolipin Biosynthesis CL(i-13:0/a-25:0/i-22:0/i-13:0) (SMP56856); Cardiolipin Biosynthesis CL(i-13:0/a-25:0/i-22:0/i-14:0) (SMP56857); Cardiolipin Biosynthesis CL(i-13:0/a-25:0/i-22:0/i-15:0) (SMP56858); Cardiolipin Biosynthesis CL(i-13:0/a-25:0/i-22:0/i-16:0) (SMP56859); Cardiolipin Biosynthesis CL(i-13:0/a-25:0/i-22:0/i-17:0) (SMP56860); Cardiolipin Biosynthesis CL(i-13:0/a-25:0/i-22:0/i-18:0) (SMP56861); Cardiolipin Biosynthesis CL(i-13:0/a-25:0/i-22:0/i-19:0) (SMP56862); Cardiolipin Biosynthesis CL(i-13:0/a-25:0/i-22:0/i-20:0) (SMP56863); Cardiolipin Biosynthesis CL(i-13:0/a-25:0/i-22:0/i-21:0) (SMP56864); Cardiolipin Biosynthesis CL(i-13:0/a-25:0/i-22:0/i-22:0) (SMP56865); Cardiolipin Biosynthesis CL(i-13:0/a-25:0/i-22:0/i-24:0) (SMP56866); Cardiolipin Biosynthesis CL(i-13:0/a-25:0/i-24:0/18:2(9Z,11Z)) (SMP56867); Cardiolipin Biosynthesis CL(i-13:0/a-25:0/i-24:0/a-13:0) (SMP56868); Cardiolipin Biosynthesis CL(i-13:0/a-25:0/i-24:0/a-15:0) (SMP56869); Cardiolipin Biosynthesis CL(i-13:0/a-25:0/i-24:0/a-17:0) (SMP56870); Cardiolipin Biosynthesis CL(i-13:0/a-25:0/i-24:0/a-21:0) (SMP56871); Cardiolipin Biosynthesis CL(i-13:0/a-25:0/i-24:0/a-25:0) (SMP56872); Cardiolipin Biosynthesis CL(i-13:0/a-25:0/i-24:0/i-12:0) (SMP56873); Cardiolipin Biosynthesis CL(i-13:0/a-25:0/i-24:0/i-13:0) (SMP56874); Cardiolipin Biosynthesis CL(i-13:0/a-25:0/i-24:0/i-14:0) (SMP56875); Cardiolipin Biosynthesis CL(i-13:0/a-25:0/i-24:0/i-15:0) (SMP56876); Cardiolipin Biosynthesis CL(i-13:0/a-25:0/i-24:0/i-16:0) (SMP56877); Cardiolipin Biosynthesis CL(i-13:0/a-25:0/i-24:0/i-17:0) (SMP56878); Cardiolipin Biosynthesis CL(i-13:0/a-25:0/i-24:0/i-18:0) (SMP56879); Cardiolipin Biosynthesis CL(i-13:0/a-25:0/i-24:0/i-19:0) (SMP56880); Cardiolipin Biosynthesis CL(i-13:0/a-25:0/i-24:0/i-20:0) (SMP56881); Cardiolipin Biosynthesis CL(i-13:0/a-25:0/i-24:0/i-21:0) (SMP56882); Cardiolipin Biosynthesis CL(i-13:0/a-25:0/i-24:0/i-22:0) (SMP56883); Cardiolipin Biosynthesis CL(i-13:0/a-25:0/i-24:0/i-24:0) (SMP56884); Cardiolipin Biosynthesis CL(i-13:0/i-12:0/18:2(9Z,11Z)/18:2(9Z,11Z)) (SMP56885); Cardiolipin Biosynthesis CL(i-13:0/i-12:0/18:2(9Z,11Z)/a-13:0) (SMP56886); Cardiolipin Biosynthesis CL(i-13:0/i-12:0/18:2(9Z,11Z)/a-15:0) (SMP56887); Cardiolipin Biosynthesis CL(i-13:0/i-12:0/18:2(9Z,11Z)/a-17:0) (SMP56888); Cardiolipin Biosynthesis CL(i-13:0/i-12:0/18:2(9Z,11Z)/a-21:0) (SMP56889); Cardiolipin Biosynthesis CL(i-13:0/i-12:0/18:2(9Z,11Z)/a-25:0) (SMP56890); Cardiolipin Biosynthesis CL(i-13:0/i-12:0/18:2(9Z,11Z)/i-12:0) (SMP56891); Cardiolipin Biosynthesis CL(i-13:0/i-12:0/18:2(9Z,11Z)/i-13:0) (SMP56892); Cardiolipin Biosynthesis CL(i-13:0/i-12:0/18:2(9Z,11Z)/i-14:0) (SMP56893); Cardiolipin Biosynthesis CL(i-13:0/i-12:0/18:2(9Z,11Z)/i-15:0) (SMP56894); Cardiolipin Biosynthesis CL(i-13:0/i-12:0/18:2(9Z,11Z)/i-16:0) (SMP56895); Cardiolipin Biosynthesis CL(i-13:0/i-12:0/18:2(9Z,11Z)/i-17:0) (SMP56896); Cardiolipin Biosynthesis CL(i-13:0/i-12:0/18:2(9Z,11Z)/i-18:0) (SMP56897); Cardiolipin Biosynthesis CL(i-13:0/i-12:0/18:2(9Z,11Z)/i-19:0) (SMP56898); Cardiolipin Biosynthesis CL(i-13:0/i-12:0/18:2(9Z,11Z)/i-20:0) (SMP56899); Cardiolipin Biosynthesis CL(i-13:0/i-12:0/18:2(9Z,11Z)/i-21:0) (SMP56900); Cardiolipin Biosynthesis CL(i-13:0/i-12:0/18:2(9Z,11Z)/i-22:0) (SMP56901); Cardiolipin Biosynthesis CL(i-13:0/i-12:0/18:2(9Z,11Z)/i-24:0) (SMP56902); Cardiolipin Biosynthesis CL(i-13:0/i-12:0/a-13:0/18:2(9Z,11Z)) (SMP56903); Cardiolipin Biosynthesis CL(i-13:0/i-12:0/a-13:0/a-13:0) (SMP56904); Cardiolipin Biosynthesis CL(i-13:0/i-12:0/a-13:0/a-15:0) (SMP56905); Cardiolipin Biosynthesis CL(i-13:0/i-12:0/a-13:0/a-17:0) (SMP56906); Cardiolipin Biosynthesis CL(i-13:0/i-12:0/a-13:0/a-21:0) (SMP56907); Cardiolipin Biosynthesis CL(i-13:0/i-12:0/a-13:0/a-25:0) (SMP56908); Cardiolipin Biosynthesis CL(i-13:0/i-12:0/a-13:0/i-12:0) (SMP56909); Cardiolipin Biosynthesis CL(i-13:0/i-12:0/a-13:0/i-13:0) (SMP56910); Cardiolipin Biosynthesis CL(i-13:0/i-12:0/a-13:0/i-14:0) (SMP56911); Cardiolipin Biosynthesis CL(i-13:0/i-12:0/a-13:0/i-15:0) (SMP56912); Cardiolipin Biosynthesis CL(i-13:0/i-12:0/a-13:0/i-16:0) (SMP56913); Cardiolipin Biosynthesis CL(i-13:0/i-12:0/a-13:0/i-17:0) (SMP56914); Cardiolipin Biosynthesis CL(i-13:0/i-12:0/a-13:0/i-18:0) (SMP56915); Cardiolipin Biosynthesis CL(i-13:0/i-12:0/a-13:0/i-19:0) (SMP56916); Cardiolipin Biosynthesis CL(i-13:0/i-12:0/a-13:0/i-20:0) (SMP56917); Cardiolipin Biosynthesis CL(i-13:0/i-12:0/a-13:0/i-21:0) (SMP56918); Cardiolipin Biosynthesis CL(i-13:0/i-12:0/a-13:0/i-22:0) (SMP56919); Cardiolipin Biosynthesis CL(i-13:0/i-12:0/a-13:0/i-24:0) (SMP56920); Cardiolipin Biosynthesis CL(i-13:0/i-12:0/a-15:0/18:2(9Z,11Z)) (SMP56921); Cardiolipin Biosynthesis CL(i-13:0/i-12:0/a-15:0/a-13:0) (SMP56922); Cardiolipin Biosynthesis CL(i-13:0/i-12:0/a-15:0/a-15:0) (SMP56923); Cardiolipin Biosynthesis CL(i-13:0/i-12:0/a-15:0/a-17:0) (SMP56924); Cardiolipin Biosynthesis CL(i-13:0/i-12:0/a-15:0/a-21:0) (SMP56925); Cardiolipin Biosynthesis CL(i-13:0/i-12:0/a-15:0/a-25:0) (SMP56926); Cardiolipin Biosynthesis CL(i-13:0/i-12:0/a-15:0/i-12:0) (SMP56927); Cardiolipin Biosynthesis CL(i-13:0/i-12:0/a-15:0/i-13:0) (SMP56928); Cardiolipin Biosynthesis CL(i-13:0/i-12:0/a-15:0/i-14:0) (SMP56929); Cardiolipin Biosynthesis CL(i-13:0/i-12:0/a-15:0/i-15:0) (SMP56930); Cardiolipin Biosynthesis CL(i-13:0/i-12:0/a-15:0/i-16:0) (SMP56931); Cardiolipin Biosynthesis CL(i-13:0/i-12:0/a-15:0/i-17:0) (SMP56932); Cardiolipin Biosynthesis CL(i-13:0/i-12:0/a-15:0/i-18:0) (SMP56933); Cardiolipin Biosynthesis CL(i-13:0/i-12:0/a-15:0/i-19:0) (SMP56934); Cardiolipin Biosynthesis CL(i-13:0/i-12:0/a-15:0/i-20:0) (SMP56935); Cardiolipin Biosynthesis CL(i-13:0/i-12:0/a-15:0/i-21:0) (SMP56936); Cardiolipin Biosynthesis CL(i-13:0/i-12:0/a-15:0/i-22:0) (SMP56937)

Protein: Phosphatidate cytidylyltransferase 2 (gene CDS2, UniProt O95674, HMDBP00746, locus 20p13); also called CDP-DAG synthase 2, CDP-DG synthase 2, CDP-diacylglycerol synthase 2, CDP-diglyceride pyrophosphorylase 2, CDP-diglyceride synthase 2, CDS 2, CTP:phosphatidate cytidylyltransferase 2 (part 70 of 91)